metaCycRxns (SysBioChalmers/RAVEN): L-isoleucine degradation I
Organism: an organism or community that the file does not name
6 reactions.

- 2-Oxoglutarate + L-Isoleucine <-> 3MOP + L-Glutamate. L-Isoleucine:2-oxoglutarate aminotransferase (EC 2.6.1.42), no gene assigned.
- 3MOP + CoA + NAD <-> 2-Methylbutyryl-CoA + CO2 + NADH. (S)-3-methyl-2-oxopentanoate dehydrogenase (acylating) (EC 1.2.1.25), no gene assigned.
- 2-Methylbutyryl-CoA + ETF-Oxidized + H+ <-> Tiglyl-CoA + ETF-Reduced. 2-methyl branched chain acyl-CoA dehydrogenase (EC 1.3.8.5), no gene assigned.
- 2-methyl-3-hydroxy-butyryl-CoA <-> Tiglyl-CoA + H2O. Tiglyl-CoA hydratase (EC 4.2.1.17), no gene assigned.
- 2-methyl-3-hydroxy-butyryl-CoA + NAD <-> 2-Methylacetoacetyl-CoA + NADH + H+. (2S,3S)-3-hydroxy-2-methylbutanoyl-CoA:NAD+ oxidoreductase (EC 1.1.1.178), no gene assigned.
- 2-Methylacetoacetyl-CoA + CoA <-> Acetyl-CoA + Propionyl-CoA. Propanoyl-CoA:acetyl-CoA C-acyltransferase (EC 2.3.1.16), no gene assigned. PMID 8487503.